One subsystem of EbieneusiH348 (maureencarey/paradigm), a genome-scale metabolic model of an organism or community that the file does not name: 59 reactions and 14 genes.
The model file names no subsystems; reactions are grouped by the subsystem or pathway that their identifiers have in BiGG, VMH, KEGG or MetaCyc, so a group may be only a fragment of its pathway.

reaction | equation | compartment | EC | gene rule | PMID
Bicarbonate transport via ABC | ATP [cytoplasm] + H2O [cytoplasm] + Bicarbonate [extracellular] => ADP [cytoplasm] + H+ [cytoplasm] + Bicarbonate [cytoplasm] + Phosphate [cytoplasm] | several | - | EBI_27106-t26_1-p1 | -
Ethanesulfonate transport via ABC system | ATP [cytoplasm] + Ethanesulfonate [extracellular] + H2O [cytoplasm] => ADP [cytoplasm] + Ethanesulfonate [cytoplasm] + H+ [cytoplasm] + Phosphate [cytoplasm] | several | - | EBI_22496-t26_1-p1 | -
Hexanesulfonate transport via ABC system | ATP [cytoplasm] + H2O [cytoplasm] + Hexanesulfonate [extracellular] => ADP [cytoplasm] + H+ [cytoplasm] + Hexanesulfonate [cytoplasm] + Phosphate [cytoplasm] | several | - | EBI_22496-t26_1-p1 | -
Cysteate transport via ABC system | L-Cysteate [extracellular] + ATP [cytoplasm] + H2O [cytoplasm] => L-Cysteate [cytoplasm] + ADP [cytoplasm] + H+ [cytoplasm] + Phosphate [cytoplasm] | several | - | EBI_22496-t26_1-p1 | -
Methanesulfonate transport via ABC system | ATP [cytoplasm] + H2O [cytoplasm] + Methanesulfonate [extracellular] => ADP [cytoplasm] + H+ [cytoplasm] + Methanesulfonate [cytoplasm] + Phosphate [cytoplasm] | several | - | EBI_22496-t26_1-p1 | -
Proline betaine transport in via ABC system | ATP [cytoplasm] + H2O [cytoplasm] + Proline betaine [extracellular] => ADP [cytoplasm] + H+ [cytoplasm] + Phosphate [cytoplasm] + Proline betaine [cytoplasm] | several | 3.6.3.32 | EBI_27332-t26_1-p1 | -
Iron (III) transport via ABC system | ATP [cytoplasm] + Iron (Fe3+) [extracellular] + H2O [cytoplasm] => ADP [cytoplasm] + Iron (Fe3+) [cytoplasm] + H+ [cytoplasm] + Phosphate [cytoplasm] | several | 3.6.3.30 | (EBI_26170-t26_1-p1 and EBI_27106-t26_1-p1) or EBI_26170-t26_1-p1 or EBI_27106-t26_1-p1 | -
Na+/K+ Exchanging ATPase | ATP [cytoplasm] + H2O [cytoplasm] + Potassium [extracellular] + Sodium [cytoplasm] => ADP [cytoplasm] + H+ [cytoplasm] + Potassium [cytoplasm] + Sodium [extracellular] + Phosphate [cytoplasm] | several | 3.6.3.9 | EBI_21689-t26_1-p1 | -
Glucan transport via ATP transporter | ATP [cytoplasm] + Beta-1,3/1,4-glucan (Barley, n=6, Glc beta1->3,4 Glc) [extracellular] + H2O [cytoplasm] => ADP [cytoplasm] + Beta-1,3/1,4-glucan (Barley, n=6, Glc beta1->3,4 Glc) [cytoplasm] + H+ [cytoplasm] + Phosphate [cytoplasm] | several | - | EBI_26864-t26_1-p1 | -
Arsenobetaine transport in via ABC system | ARSENOBETAINE C5H11AsO2 [extracellular] + ATP [cytoplasm] + H2O [cytoplasm] => ADP [cytoplasm] + ARSENOBETAINE C5H11AsO2 [cytoplasm] + H+ [cytoplasm] + Phosphate [cytoplasm] | several | - | EBI_27332-t26_1-p1 | -
Calcium efflux  via ABC system | ATP [cytoplasm] + Calcium [cytoplasm] + H2O [cytoplasm] => ADP [cytoplasm] + Calcium [extracellular] + H+ [cytoplasm] + Phosphate [cytoplasm] | several | 3.6.3.8 | EBI_23131-t26_1-p1 | -
Ferrichrome transport via ABC system | ATP [cytoplasm] + Ferrichrome C24H38FeN9O11 [extracellular] + H2O [cytoplasm] => ADP [cytoplasm] + Ferrichrome C24H38FeN9O11 [cytoplasm] + H+ [cytoplasm] + Phosphate [cytoplasm] | several | - | EBI_22496-t26_1-p1 | -
Sulfoacetate transport via ABC system | ATP [cytoplasm] + H2O [cytoplasm] + Sulfoacetate [extracellular] => ADP [cytoplasm] + H+ [cytoplasm] + Phosphate [cytoplasm] + Sulfoacetate [cytoplasm] | several | - | EBI_22496-t26_1-p1 | -
Cobalt transport via ABC system | ATP [cytoplasm] + Co2+ [extracellular] + H2O [cytoplasm] => ADP [cytoplasm] + Co2+ [cytoplasm] + H+ [cytoplasm] + Phosphate [cytoplasm] | several | - | EBI_26595-t26_1-p1 or EBI_27106-t26_1-p1 | -
Zinc transport via ABC system | ATP [cytoplasm] + H2O [cytoplasm] + Zinc [extracellular] => ADP [cytoplasm] + H+ [cytoplasm] + Phosphate [cytoplasm] + Zinc [cytoplasm] | several | 3.6.3.5 | EBI_26595-t26_1-p1 | -
Iron  III  dicitrate transport via ABC system | ATP [cytoplasm] + 2 Citrate [extracellular] + Iron (Fe3+) [extracellular] + H2O [cytoplasm] => ADP [cytoplasm] + 2 Citrate [cytoplasm] + Iron (Fe3+) [cytoplasm] + H+ [cytoplasm] + Phosphate [cytoplasm] | several | - | EBI_23543-t26_1-p1 or EBI_27106-t26_1-p1 | -
L-glutamine transport via ABC system | ATP [cytoplasm] + L-Glutamine [extracellular] + H2O [cytoplasm] => ADP [cytoplasm] + L-Glutamine [cytoplasm] + H+ [cytoplasm] + Phosphate [cytoplasm] | several | 3.6.3.21 | EBI_27106-t26_1-p1 | -
Taurine transport via ABC system | ATP [cytoplasm] + H2O [cytoplasm] + Taurine [extracellular] => ADP [cytoplasm] + H+ [cytoplasm] + Phosphate [cytoplasm] + Taurine [cytoplasm] | several | 3.6.3.36 | EBI_22496-t26_1-p1 or EBI_24722-t26_1-p1 | -
Glucan transport via ATP transporter | ATP [cytoplasm] + Beta-1,3/1,4-glucan (Barley, n=4, Glc beta1->3,4 Glc) [extracellular] + H2O [cytoplasm] => ADP [cytoplasm] + Beta-1,3/1,4-glucan (Barley, n=4, Glc beta1->3,4 Glc) [cytoplasm] + H+ [cytoplasm] + Phosphate [cytoplasm] | several | - | EBI_26864-t26_1-p1 | -
Ferredoxin:NAD oxidoreductase ( 2 protons traslocation) | Ferredoxin (reduced form 4:2) [cytoplasm] + 3 H+ [cytoplasm] + NAD+ [cytoplasm] => Ferredoxin (oxidized form 4:2) [cytoplasm] + 2 H+ [extracellular] + NADH [cytoplasm] | several | - | EBI_24063-t26_1-p1 | -
Ferroxamine transport via ABC system | ATP [cytoplasm] + Ferroxamine C25H46FeN6O8 [extracellular] + H2O [cytoplasm] => ADP [cytoplasm] + Ferroxamine C25H46FeN6O8 [cytoplasm] + H+ [cytoplasm] + Phosphate [cytoplasm] | several | - | EBI_22496-t26_1-p1 | -
MOPS transport via ABC system | ATP [cytoplasm] + H2O [cytoplasm] + MOPS [extracellular] => ADP [cytoplasm] + H+ [cytoplasm] + MOPS [cytoplasm] + Phosphate [cytoplasm] | several | - | EBI_22496-t26_1-p1 | -
Iron (II) transport via ABC system | ATP [cytoplasm] + Fe2+ [extracellular] + H2O [cytoplasm] => ADP [cytoplasm] + Fe2+ [cytoplasm] + H+ [cytoplasm] + Phosphate [cytoplasm] | several | - | (EBI_26170-t26_1-p1 and EBI_27106-t26_1-p1) or EBI_21798-t26_1-p1 | -
L-glutamate transport via ABC system | ATP [cytoplasm] + L-Glutamate [extracellular] + H2O [cytoplasm] => ADP [cytoplasm] + L-Glutamate [cytoplasm] + H+ [cytoplasm] + Phosphate [cytoplasm] | several | 3.6.3.21 | EBI_27332-t26_1-p1 | -
Glycine betaine transport via ABC system | ATP [cytoplasm] + Glycine betaine [extracellular] + H2O [cytoplasm] => ADP [cytoplasm] + Glycine betaine [cytoplasm] + H+ [cytoplasm] + Phosphate [cytoplasm] | several | - | EBI_27332-t26_1-p1 | -
Sn-Glycerol 3-phosphate transport via ABC system | ATP [cytoplasm] + Glycerol 3-phosphate [extracellular] + H2O [cytoplasm] => ADP [cytoplasm] + Glycerol 3-phosphate [cytoplasm] + H+ [cytoplasm] + Phosphate [cytoplasm] | several | 3.6.3.20 | EBI_24298-t26_1-p1 | -
Magnesium transport via ABC system | ATP [cytoplasm] + H2O [cytoplasm] + Magnesium [extracellular] => ADP [cytoplasm] + H+ [cytoplasm] + Magnesium [cytoplasm] + Phosphate [cytoplasm] | several | 3.6.3.2 | EBI_21689-t26_1-p1 | -
Manganese transport via ABC system | ATP [cytoplasm] + H2O [cytoplasm] + Manganese [extracellular] => ADP [cytoplasm] + H+ [cytoplasm] + Manganese [cytoplasm] + Phosphate [cytoplasm] | several | 3.6.3.35 | EBI_26595-t26_1-p1 | -
Butanesulfonate transport via ABC system | ATP [cytoplasm] + Butanesulfonate [extracellular] + H2O [cytoplasm] => ADP [cytoplasm] + Butanesulfonate [cytoplasm] + H+ [cytoplasm] + Phosphate [cytoplasm] | several | - | EBI_22496-t26_1-p1 | -
Isethionate transport via ABC system | ATP [cytoplasm] + H2O [cytoplasm] + Isethionate [extracellular] => ADP [cytoplasm] + H+ [cytoplasm] + Isethionate [cytoplasm] + Phosphate [cytoplasm] | several | - | EBI_22496-t26_1-p1 | -
L-proline transport via ABC system | ATP [cytoplasm] + H2O [cytoplasm] + L-Proline [extracellular] => ADP [cytoplasm] + H+ [cytoplasm] + Phosphate [cytoplasm] + L-Proline [cytoplasm] | several | - | - | -
Thiosulfate transport via ABC system | ATP [cytoplasm] + H2O [cytoplasm] + Thiosulfate [extracellular] => ADP [cytoplasm] + H+ [cytoplasm] + Phosphate [cytoplasm] + Thiosulfate [cytoplasm] | several | 3.6.3.25 | - | -
Molybdate transport via ABC system | ATP [cytoplasm] + H2O [cytoplasm] + Molybdate [extracellular] => ADP [cytoplasm] + H+ [cytoplasm] + Molybdate [cytoplasm] + Phosphate [cytoplasm] | several | 3.6.3.29 | - | -
L phenylalanine reversible transport via proton symport | H+ [extracellular] + L-Phenylalanine [extracellular] => H+ [cytoplasm] + L-Phenylalanine [cytoplasm] | several | - | - | -
Choline sulfate transport in via ABC system | ATP [cytoplasm] + Choline sulfate [extracellular] + H2O [cytoplasm] => ADP [cytoplasm] + Choline sulfate [cytoplasm] + H+ [cytoplasm] + Phosphate [cytoplasm] | several | - | - | -
L-carnitine transport via ABC system | ATP [cytoplasm] + L-Carnitine [extracellular] + H2O [cytoplasm] => ADP [cytoplasm] + L-Carnitine [cytoplasm] + H+ [cytoplasm] + Phosphate [cytoplasm] | several | - | - | -
Thiamine transport via ABC system | ATP [cytoplasm] + H2O [cytoplasm] + Thiamin [extracellular] => ADP [cytoplasm] + H+ [cytoplasm] + Phosphate [cytoplasm] + Thiamin [cytoplasm] | several | - | - | -
Choline transport via ABC system | ATP [cytoplasm] + Choline [extracellular] + H2O [cytoplasm] => ADP [cytoplasm] + Choline [cytoplasm] + H+ [cytoplasm] + Phosphate [cytoplasm] | several | - | - | -
L aspartate reversible transport via proton symport | L-Aspartate [extracellular] + H+ [extracellular] => L-Aspartate [cytoplasm] + H+ [cytoplasm] | several | - | - | -
Sulfate transport via ABC system | ATP [cytoplasm] + H2O [cytoplasm] + Sulfate [extracellular] => ADP [cytoplasm] + H+ [cytoplasm] + Phosphate [cytoplasm] + Sulfate [cytoplasm] | several | 3.6.3.25 | - | -
L isoleucine reversible transport via proton symport | H+ [extracellular] + L-Isoleucine [extracellular] => H+ [cytoplasm] + L-Isoleucine [cytoplasm] | several | - | - | -
ATP synthase three protons for one ATP | ADP [cytoplasm] + 3 H+ [extracellular] + Phosphate [cytoplasm] => ATP [cytoplasm] + H2O [cytoplasm] + 2 H+ [cytoplasm] | several | - | - | -
L LACt3 | H+ [extracellular] + L-Lactate [cytoplasm] => H+ [cytoplasm] + L-Lactate [extracellular] | several | - | - | -
Pyrophosphate energized proton pump | H2O [cytoplasm] + Diphosphate [cytoplasm] => H+ [extracellular] + 2 Phosphate [cytoplasm] | several | 3.6.1.1 | - | -
L leucine reversible transport via proton symport | H+ [extracellular] + L-Leucine [extracellular] => H+ [cytoplasm] + L-Leucine [cytoplasm] | several | - | - | -
Crotonobetaine transport in via ABC system | ATP [cytoplasm] + Crotonobetaine [extracellular] + H2O [cytoplasm] => ADP [cytoplasm] + Crotonobetaine [cytoplasm] + H+ [cytoplasm] + Phosphate [cytoplasm] | several | - | - | -
L glutamate transport via proton symport  reversible | L-Glutamate [extracellular] + H+ [extracellular] => L-Glutamate [cytoplasm] + H+ [cytoplasm] | several | - | - | -
Putrescine transport via ABC system | ATP [cytoplasm] + H2O [cytoplasm] + Putrescine [extracellular] => ADP [cytoplasm] + H+ [cytoplasm] + Phosphate [cytoplasm] + Putrescine [cytoplasm] | several | 3.6.3.31 | - | -
Nickel transport via ABC system | ATP [cytoplasm] + H2O [cytoplasm] + Nickel [extracellular] => ADP [cytoplasm] + H+ [cytoplasm] + Nickel [cytoplasm] + Phosphate [cytoplasm] | several | 3.6.3.24 | - | -
L-histidine transport via ABC system | ATP [cytoplasm] + H2O [cytoplasm] + L-Histidine [extracellular] => ADP [cytoplasm] + H+ [cytoplasm] + L-Histidine [cytoplasm] + Phosphate [cytoplasm] | several | 3.6.3.21 | - | -
Heme transport via ABC system | ATP [cytoplasm] + H2O [cytoplasm] + Protoheme C34H30FeN4O4 [extracellular] => ADP [cytoplasm] + H+ [cytoplasm] + Protoheme C34H30FeN4O4 [cytoplasm] + Phosphate [cytoplasm] | several | 3.6.3.41 | - | -
L tyrosine reversible transport via proton symport | H+ [extracellular] + L-Tyrosine [extracellular] => H+ [cytoplasm] + L-Tyrosine [cytoplasm] | several | - | - | -
L valine reversible transport via proton symport | H+ [extracellular] + L-Valine [extracellular] => H+ [cytoplasm] + L-Valine [cytoplasm] | several | - | - | -
L-cysteine transport via ABC system | ATP [cytoplasm] + L-Cysteine [extracellular] + H2O [cytoplasm] => ADP [cytoplasm] + L-Cysteine [cytoplasm] + H+ [cytoplasm] + Phosphate [cytoplasm] | several | 3.6.3.21 | - | -
Chitobiose transport via PTS | Chitobiose [extracellular] + Phosphoenolpyruvate [cytoplasm] => Chitobiose-6-phosphate [cytoplasm] + Pyruvate [cytoplasm] | several | - | EBI_22908-t26_1-p1 | -
Protein_t | protein [cytoplasm] => protein [extracellular] | several | - | - | -
Cys Gly transport in via symport | Cys Gly [extracellular] + H+ [extracellular] => Cys Gly [cytoplasm] + H+ [cytoplasm] | several | - | - | -
Acetoin transport via ABC system | R Acetoin [extracellular] + ATP [cytoplasm] + H2O [cytoplasm] => R Acetoin [cytoplasm] + ADP [cytoplasm] + H+ [cytoplasm] + Phosphate [cytoplasm] | several | - | EBI_27106-t26_1-p1 and EBI_27332-t26_1-p1 | -
Acetoin efflux  via ABC system | R Acetoin [cytoplasm] + ATP [cytoplasm] + H2O [cytoplasm] => R Acetoin [extracellular] + ADP [cytoplasm] + H+ [cytoplasm] + Phosphate [cytoplasm] | several | - | EBI_27106-t26_1-p1 and EBI_27332-t26_1-p1 | -

Subsystem: Transport